Roseibacterium-elongatum (paromita98/RECONSTRUCTION-OF-GENOME-SCALE-METABOLIC-MODEL): formaldehyde oxidation VII (THF pathway)
Organism: Roseicyclus elongatus
3 reactions and 2 genes.

1. 5,10-methylenetetrahydrofolate:NADP+ oxidoreductase (rxn00907_c0), EC 1.5.1.5
   NADP + 5-10-Methylenetetrahydrofolate <-> NADPH + 5-10-Methenyltetrahydrofolate  (cytosol)
   Genes: NZ_CP004372_1_3436709_3435984

2. 5,10-Methenyltetrahydrofolate 5-hydrolase(decyclizing) (rxn01211_c0), EC 3.5.4.9
   H2O + 5-10-Methenyltetrahydrofolate <-> H+ + 10-Formyltetrahydrofolate  (cytosol)
   Genes: NZ_CP004372_1_3436709_3435984

3. 10-Formyltetrahydrofolate amidohydrolase (rxn00691_c0), EC 3.5.1.10
   H2O + 10-Formyltetrahydrofolate -> H+ + Formate + Tetrahydrofolate  (cytosol)
   Genes: NZ_CP004372_1_3435705_3434878